One subsystem of BiGGr 544404_4, a genome-scale metabolic model of Escherichia coli O157:H7 str. TW14359 (genome 544404.4): 29 reactions and 9 genes.
The model file names no subsystems; reactions are grouped by the subsystem or pathway that their identifiers have in BiGG, VMH, KEGG or MetaCyc, so a group may be only a fragment of its pathway.

reaction | equation | compartment | EC | gene rule | PMID
3-cis-2-trans-enoyl-CoA isomerase | oleoyl-CoA(4-) ⇌ trans-2-octadecenoyl-CoA(4-) | cytosol | 5.3.3.8 | HGFPPMCE_04896 | -
3-hydroxyacyl-CoA dehydratase (3-hydroxyoctadecanoyl-CoA) | (3S)-3-hydroxyoctadecanoyl-CoA(4-) ⇌ water + trans-2-octadecenoyl-CoA(4-) | cytosol | 4.2.1.134, 4.2.1.17 | HGFPPMCE_03211 or HGFPPMCE_04896 | -
3-cis-2-trans-enoyl-CoA isomerase | (9Z)-myristoleoyl-CoA(4-) ⇌ trans-tetradec-2-enoyl-CoA(4-) | cytosol | 5.3.3.8 | HGFPPMCE_04896 | -
3-hydroxyacyl-CoA dehydratase (3-hydroxytetradecanoyl-CoA) | (S)-3-hydroxytetradecanoyl-CoA(4-) ⇌ water + trans-tetradec-2-enoyl-CoA(4-) | cytosol | 4.2.1.17, 4.2.1.74 | HGFPPMCE_03211 or HGFPPMCE_04896 | -
3-cis-2-trans-enoyl-CoA isomerase | palmitoleoyl-CoA(4-) ⇌ (E)-hexadec-2-enoyl-CoA(4-) | cytosol | 5.3.3.8 | HGFPPMCE_04896 | -
3-hydroxyacyl-CoA dehydratase (3-hydroxyhexadecanoyl-CoA) | (S)-3-hydroxypalmitoyl-CoA(4-) ⇌ water + (E)-hexadec-2-enoyl-CoA(4-) | cytosol | 4.2.1.17, 4.2.1.74 | HGFPPMCE_03211 or HGFPPMCE_04896 | -
3-hydroxyacyl-CoA dehydratase (3-hydroxydecanoyl-CoA) | (S)-3-hydroxydecanoyl-CoA(4-) ⇌ trans-dec-2-enoyl-CoA(4-) + water | cytosol | 4.2.1.17, 4.2.1.74 | HGFPPMCE_03211 or HGFPPMCE_04896 | -
acetyl-CoA carboxylase | acetyl-CoA(4-) + ATP(4-) + hydrogencarbonate → ADP(3-) + hydron + malonyl-CoA(5-) + hydrogenphosphate | cytosol | 6.4.1.2 | HGFPPMCE_03185 and HGFPPMCE_04223 and HGFPPMCE_04224 and HGFPPMCE_00183 | -
3-hydroxyacyl-CoA dehydrogenase (3-oxotetradecanoyl-CoA) | 3-oxotetradecanoyl-CoA(4-) + hydron + NADH(2-) ⇌ (S)-3-hydroxytetradecanoyl-CoA(4-) + NAD(1-) | cytosol | 1.1.1.211, 1.1.1.35 | HGFPPMCE_04896 or HGFPPMCE_03211 | -
3-hydroxyacyl-CoA dehydrogenase (3-oxodecanoyl-CoA) | 3-oxodecanoyl-CoA(4-) + hydron + NADH(2-) ⇌ (S)-3-hydroxydecanoyl-CoA(4-) + NAD(1-) | cytosol | 1.1.1.211, 1.1.1.35 | HGFPPMCE_04896 or HGFPPMCE_03211 | -
3-hydroxyacyl-CoA dehydrogenase (3-oxododecanoyl-CoA) | 3-oxolauroyl-CoA(4-) + hydron + NADH(2-) ⇌ (S)-3-hydroxylauroyl-CoA(4-) + NAD(1-) | cytosol | 1.1.1.211, 1.1.1.35 | HGFPPMCE_04896 or HGFPPMCE_03211 | -
3-hydroxyacyl-CoA dehydratase (3-hydroxydodecanoyl-CoA) | (S)-3-hydroxylauroyl-CoA(4-) ⇌ trans-dodec-2-enoyl-CoA(4-) + water | cytosol | 4.2.1.17, 4.2.1.74 | HGFPPMCE_03211 or HGFPPMCE_04896 | -
3-hydroxyacyl-CoA dehydrogenase (3-oxohexadecanoyl-CoA) | 3-oxopalmitoyl-CoA(4-) + hydron + NADH(2-) ⇌ (S)-3-hydroxypalmitoyl-CoA(4-) + NAD(1-) | cytosol | 1.1.1.211, 1.1.1.35 | HGFPPMCE_03211 or HGFPPMCE_04896 | -
3-hydroxyacyl-CoA dehydrogenase (acetoacetyl-CoA) | acetoacetyl-CoA(4-) + hydron + NADH(2-) ⇌ (S)-3-hydroxybutanoyl-CoA(4-) + NAD(1-) | cytosol | 1.1.1.35 | HGFPPMCE_04896 or HGFPPMCE_03211 | -
3-hydroxyacyl-CoA dehydratase (3-hydroxybutanoyl-CoA) | (S)-3-hydroxybutanoyl-CoA(4-) ⇌ crotonoyl-CoA(4-) + water | cytosol | 4.2.1.150, 4.2.1.17, 4.2.1.55 | HGFPPMCE_03211 or HGFPPMCE_04896 | -
3-hydroxyacyl-CoA dehydrogenase (3-oxohexanoyl-CoA) | 3-oxohexanoyl-CoA(4-) + hydron + NADH(2-) ⇌ (S)-3-hydroxyhexanoyl-CoA(4-) + NAD(1-) | cytosol | 1.1.1.211, 1.1.1.35 | HGFPPMCE_04896 or HGFPPMCE_03211 | -
3-hydroxyacyl-CoA dehydratase (3-hydroxyhexanoyl-CoA) | (S)-3-hydroxyhexanoyl-CoA(4-) ⇌ water + trans-hex-2-enoyl-CoA(4-) | cytosol | 4.2.1.17, 4.2.1.74 | HGFPPMCE_03211 or HGFPPMCE_04896 | -
3-hydroxyacyl-CoA dehydrogenase (3-oxooctanoyl-CoA) | 3-oxooctanoyl-CoA(4-) + hydron + NADH(2-) ⇌ (S)-3-hydroxyoctanoyl-CoA(4-) + NAD(1-) | cytosol | 1.1.1.211, 1.1.1.35 | HGFPPMCE_04896 or HGFPPMCE_03211 | -
3-hydroxyacyl-CoA dehydratase (3-hydroxyoctanoyl-CoA) | (S)-3-hydroxyoctanoyl-CoA(4-) ⇌ water + trans-oct-2-enoyl-CoA(4-) | cytosol | 4.2.1.17, 4.2.1.74 | HGFPPMCE_03211 or HGFPPMCE_04896 | -
3-hydroxyacyl-CoA dehydrogenase (3-oxooctadecanoyl-CoA), peroxisomal | 3-oxooctadecanoyl-CoA(4-) + hydron + NADH(2-) ⇌ (3S)-3-hydroxyoctadecanoyl-CoA(4-) + NAD(1-) | cytosol | 1.1.1.35 | HGFPPMCE_04896 or HGFPPMCE_03211 | -
acetyl-CoA C-acyltransferase (tetradecanoyl-CoA) (r) | acetyl-CoA(4-) + myristoyl-CoA(4-) ⇌ 3-oxopalmitoyl-CoA(4-) + coenzyme A(4-) | cytosol | - | HGFPPMCE_03212 or HGFPPMCE_04895 | -
acetyl-CoA C-acyltransferase (butanoyl-CoA) (r) | acetyl-CoA(4-) + butyryl-CoA(4-) ⇌ 3-oxohexanoyl-CoA(4-) + coenzyme A(4-) | cytosol | 2.3.1.16, 2.3.1.9 | HGFPPMCE_03212 or HGFPPMCE_04895 | -
acetyl-CoA C-acyltransferase (hexanoyl-CoA) (r) | acetyl-CoA(4-) + hexanoyl-CoA(4-) ⇌ 3-oxooctanoyl-CoA(4-) + coenzyme A(4-) | cytosol | 2.3.1.9 | HGFPPMCE_03212 or HGFPPMCE_04895 | -
acetyl-CoA C-acyltransferase (octanoyl-CoA) (r) | acetyl-CoA(4-) + octanoyl-CoA(4-) ⇌ 3-oxodecanoyl-CoA(4-) + coenzyme A(4-) | cytosol | 2.3.1.16, 2.3.1.9 | HGFPPMCE_03212 or HGFPPMCE_04895 | -
acetyl-CoA C-acyltransferase (decanoyl-CoA) (r) | acetyl-CoA(4-) + decanoyl-CoA(4-) ⇌ 3-oxolauroyl-CoA(4-) + coenzyme A(4-) | cytosol | 2.3.1.9 | HGFPPMCE_04895 or HGFPPMCE_03212 | -
acetyl-CoA C-acyltransferase (dodecanoyl-CoA) (r) | acetyl-CoA(4-) + lauroyl-CoA(4-) ⇌ 3-oxotetradecanoyl-CoA(4-) + coenzyme A(4-) | cytosol | - | HGFPPMCE_03212 or HGFPPMCE_04895 | -
acetyl-CoA C-acetyltransferase | 2 acetyl-CoA(4-) ⇌ acetoacetyl-CoA(4-) + coenzyme A(4-) | cytosol | 2.3.1.9 | HGFPPMCE_03212 or HGFPPMCE_04895 | -
acetyl-CoA acyltransferase (hexadecanoyl-CoA), (r) | 3-oxooctadecanoyl-CoA(4-) + coenzyme A(4-) ⇌ acetyl-CoA(4-) + palmitoyl-CoA(4-) | cytosol | - | HGFPPMCE_03212 or HGFPPMCE_04895 | -
acetyl-CoA:oxalate CoA-transferase | acetyl-CoA(4-) + oxalate(2-) ⇌ acetate + oxalyl-CoA(5-) | cytosol | - | HGFPPMCE_03329 | -

Genes: HGFPPMCE_03211, HGFPPMCE_04896, HGFPPMCE_03185, HGFPPMCE_04223, HGFPPMCE_04224, HGFPPMCE_00183, HGFPPMCE_03212, HGFPPMCE_04895, HGFPPMCE_03329

Subsystem: Membrane Lipid Metabolism